Cardiolipin Biosynthesis CL(a-13:0/i-12:0/i-24:0/a-25:0) (SMP0045567, PW046473)

Organism: Homo sapiens
Category: Disease

Description
Cardiolipin (CL) is an important component of the inner mitochondrial membrane where it constitutes about 20% of the total lipid composition. It is essential for the optimal function of numerous enzymes that are involved in mitochondrial energy metabolism. (Wikipedia) Cardiolipin biosynthesis occurs mainly in the mitochondria, but there also exists an alternative synthesis route for CDP-diacylglycerol that takes place in the endoplasmic reticulum. This second route may supplement this pathway. All membrane-localized enzymes are coloured dark green in the image. First, dihydroxyacetone phosphate (or glycerone phosphate) from glycolysis is used by the cytosolic enzyme glycerol-3-phosphate dehydrogenase [NAD(+)] to synthesize sn-glycerol 3-phosphate. Second, the mitochondrial outer membrane enzyme glycerol-3-phosphate acyltransferase esterifies an acyl-group to the sn-1 position of sn-glycerol 3-phosphate to form 1-acyl-sn-glycerol 3-phosphate (lysophosphatidic acid or LPA). Third, the enzyme 1-acyl-sn-glycerol-3-phosphate acyltransferase converts LPA into phosphatidic acid (PA or 1,2-diacyl-sn-glycerol 3-phosphate) by esterifying an acyl-group to the sn-2 position of the glycerol backbone. PA is then transferred to the inner mitochondrial membrane to continue cardiolipin synthesis. Fourth, magnesium-dependent phosphatidate cytidylyltransferase catalyzes the conversion of PA into CDP-diacylglycerol. Fifth, CDP-diacylglycerol--glycerol-3-phosphate 3-phosphatidyltransferase synthesizes phosphatidylglycerophosphate (PGP). Sixth, phosphatidylglycerophosphatase and protein-tyrosine phosphatase dephosphorylates PGP to form phosphatidylglycerol (PG). Last, cardiolipin synthase catalyzes the synthesis of cardiolipin by transferring a phosphatidyl group from a second CDP-diacylglycerol to PG. It requires a divalent metal cation cofactor. Newly synthesized cardiolipins undergo remodeling, a process carried out by the enzyme tafazzin. A mutated tafazzin gene disrupts this post-synthetic remodeling and causes Barth syndrome (BTHS), an X-linked human disease (PMID: 16973164). BTHS patients seem to lack acyl specificity and consequently, many potential cardiolipin species can exist (PMID: 16226238).

Reactions
1. NADH + Dihydroxyacetone phosphate + Hydrogen Ion => NAD + Glycerol 3-phosphate; catalyst: Glycerol-3-phosphate dehydrogenase [NAD(+)], cytoplasmic (GPD1)
2. Anteisotridecanoyl-CoA + Glycerol 3-phosphate => Coenzyme A + LPA(a-13:0/0:0); catalyst: Glycerol-3-phosphate acyltransferase 1, mitochondrial (GPAM)
3. Isododecanoyl-CoA + LPA(a-13:0/0:0) => Coenzyme A + PA(a-13:0/i-12:0); catalyst: 1-acyl-sn-glycerol-3-phosphate acyltransferase epsilon (AGPAT5)
4. PA(a-13:0/i-12:0) + Cytidine triphosphate => CDP-DG(a-13:0/i-12:0) + Pyrophosphate; catalyst: Phosphatidate cytidylyltransferase 2 (CDS2); EC 2.7.7.41
5. CDP-DG(a-13:0/i-12:0) + Glycerol 3-phosphate => Cytidine monophosphate + PGP(a-13:0/i-12:0); catalyst: CDP-diacylglycerol--glycerol-3-phosphate 3-phosphatidyltransferase, mitochondrial (PGS1); EC 2.7.8.5
6. Water + PGP(a-13:0/i-12:0) => PG(a-13:0/i-12:0) + Phosphate; catalyst: Phosphatidylglycerophosphatase and protein-tyrosine phosphatase 1 (PTPMT1)
7. CDP-DG(i-24:0/a-25:0) + PG(a-13:0/i-12:0) => Cytidine monophosphate + CL(a-13:0/i-12:0/i-24:0/a-25:0); catalyst: Cardiolipin synthase (CRLS1)

Linked pathways
Glycolysis via Dihydroxyacetone phosphate

Proteins
Phosphatidate cytidylyltransferase 2 (CDS2, O95674); Cardiolipin synthase (CRLS1, Q9UJA2); CDP-diacylglycerol--glycerol-3-phosphate 3-phosphatidyltransferase, mitochondrial (PGS1, Q32NB8); Glycerol-3-phosphate acyltransferase 1, mitochondrial (GPAM, Q9HCL2); Glycerol-3-phosphate dehydrogenase [NAD(+)], cytoplasmic (GPD1, P21695); Phosphatidylglycerophosphatase and protein-tyrosine phosphatase 1 (PTPMT1, Q8WUK0); 1-acyl-sn-glycerol-3-phosphate acyltransferase epsilon (AGPAT5, Q9NUQ2)

Metabolites
Anteisotridecanoyl-CoA; CDP-DG(a-13:0/i-12:0); CDP-DG(i-24:0/a-25:0); CL(a-13:0/i-12:0/i-24:0/a-25:0); Coenzyme A; Cytidine monophosphate; Cytidine triphosphate; Dihydroxyacetone phosphate; Glycerol 3-phosphate; Hydrogen Ion; Isododecanoyl-CoA; LPA(a-13:0/0:0); NAD; NADH; PA(a-13:0/i-12:0); PG(a-13:0/i-12:0); PGP(a-13:0/i-12:0); Phosphate; Pyrophosphate; Water

References
PMID 16678169, PMID 21173190, PMID 22409430, PMID 18238778, PMID 16460752, PMID 24549054, PMID 7772607, PMID 14702039, PMID 17974005